One subsystem of GCA_030284685.1 (dienerlab/2026_strain_course), a genome-scale metabolic model of an organism or community that the file does not name: 8 reactions and 6 genes.

- 2-Oxoglutarate + L-Aspartate <=> L-Glutamate + Oxaloacetate in the cytosol. L-Aspartate:2-oxoglutarate aminotransferase (EC 2.6.1.1, 2.6.1.57, 2.6.1.27), encoded by JASUZV010000001_1_57 or JASUZV010000017_1_5.
- 2-Oxoglutarate + L-Phenylalanine <=> L-Glutamate + Phenylpyruvate in the cytosol. L-Phenylalanine:2-oxoglutarate aminotransferase (EC 2.6.1.1, 2.6.1.57, 2.6.1.27), encoded by JASUZV010000001_1_57 or JASUZV010000017_1_5.
- 2-Oxoglutarate + L-Tyrosine <=> L-Glutamate + p-hydroxyphenylpyruvate in the cytosol. L-Tyrosine:2-oxoglutarate aminotransferase (EC 2.6.1.1, 2.6.1.57, 2.6.1.27), encoded by JASUZV010000001_1_57 or JASUZV010000017_1_5.
- 2-Oxoglutarate + L-Cysteine <=> L-Glutamate + Mercaptopyruvate in the cytosol. L-Cysteine:2-oxoglutarate aminotransferase (EC 2.6.1.1, 2.6.1.57, 2.6.1.27), encoded by JASUZV010000001_1_57 or JASUZV010000017_1_5.
- 2-Oxoglutarate + L-Cysteate <=> L-Glutamate + 3-Sulfopyruvate in the cytosol. L-Cysteate:2-oxoglutarate aminotransferase (EC 2.6.1.1, 2.6.1.57, 2.6.1.27), encoded by JASUZV010000001_1_57 or JASUZV010000017_1_5.
- 2-Oxoglutarate + 3-Sulfinoalanine <=> L-Glutamate + 3-Sulfinopyruvate in the cytosol. 3-Sulfino-L-alanine:2-oxoglutarate aminotransferase (EC 2.6.1.1, 2.6.1.57, 2.6.1.27), encoded by JASUZV010000001_1_57 or JASUZV010000017_1_5.
- 2-Oxoglutarate + (2S,4R)-2-amino-4-hydroxypentanedioate <=> L-Glutamate + (2R)-2-hydroxy-4-oxopentanedioate in the cytosol. L-erythro-4-Hydroxyglutamate:2-oxoglutarate aminotransferase (EC 2.6.1.1, 2.6.1.57, 2.6.1.27), encoded by JASUZV010000001_1_57 or JASUZV010000017_1_5.
- NAD + CoA + 2-Oxoglutarate => CO2 + NADH + Succinyl-CoA in the cytosol. 2-Oxoglutarate dehydrogenase complex (EC 1.8.1.4), encoded by JASUZV010000003_1_85 or JASUZV010000003_1_86 or JASUZV010000008_1_26 or JASUZV010000016_1_27.

Genes: JASUZV010000001_1_57, JASUZV010000017_1_5, JASUZV010000003_1_85, JASUZV010000003_1_86, JASUZV010000008_1_26, JASUZV010000016_1_27

Subsystem: TCA cycle VIII (Chlamydia)